Fatty acid degradation - Prochlorococcus marinus NATL1A
KEGG pathway pme00071
Organism: Prochlorococcus marinus NATL1A (Prokaryotes > Bacteria > Cyanobacteriota > Prochlorococcus)
The steps and any description are KEGG's general ones. This genome's genes are matched to them by orthology.
Class: Metabolism > Lipid metabolism

Reactions
* Hexadecanoic acid <=> Palmitoyl-CoA. ATP + Hexadecanoic acid + CoA <=> AMP + Palmitoyl-CoA + Diphosphate (R01280, EC 6.2.1.3). Catalysed by long-chain-fatty-acid---CoA ligase: fadD (NATL1_04541).
* Aldehyde <=> Fatty acid. Aldehyde + NAD+ + H2O <=> Fatty acid + NADH + H+ (R00631, EC 1.2.1.3). Catalysed by aldehyde dehydrogenase (NAD+): NATL1_04241.

Compounds on the reference map, across all species
CoA; Acetyl-CoA; Aldehyde; Butanoyl-CoA; Palmitoyl-CoA; Fatty acid; Primary alcohol; Acyl-carrier protein; Hexadecanoic acid; Acetoacetyl-CoA; Reduced rubredoxin; Oxidized rubredoxin; Glutarate; Hexadecanal; Glutaryl-CoA; Long-chain fatty acid; 1-Hexadecanol; Crotonoyl-CoA; (S)-3-Hydroxybutanoyl-CoA; Alkane; Lauroyl-CoA; Octanoyl-CoA; Tetradecanoyl-CoA; L-Palmitoylcarnitine; 2-trans-Dodecenoyl-CoA; omega-Hydroxy fatty acid; (R)-3-Hydroxybutanoyl-CoA; alpha-Hydroxy fatty acid; (S)-3-Hydroxyhexadecanoyl-CoA; 3-Oxopalmitoyl-CoA; (S)-3-Hydroxytetradecanoyl-CoA; 3-Oxotetradecanoyl-CoA; (S)-3-Hydroxydodecanoyl-CoA; 3-Oxododecanoyl-CoA; (S)-Hydroxydecanoyl-CoA; 3-Oxodecanoyl-CoA; (S)-3-Hydroxyoctanoyl-CoA; 3-Oxooctanoyl-CoA; (S)-Hydroxyhexanoyl-CoA; 3-Oxohexanoyl-CoA; Hexanoyl-CoA; trans-Hex-2-enoyl-CoA; trans-Hexadec-2-enoyl-CoA; trans-Tetradec-2-enoyl-CoA; Decanoyl-CoA; trans-Dec-2-enoyl-CoA; trans-Oct-2-enoyl-CoA; trans,cis-Lauro-2,6-dienoyl-CoA; cis,cis-3,6-Dodecadienoyl-CoA; Long-chain acyl-[acyl-carrier protein]

Modules complete in this genome
* beta-Oxidation, acyl-CoA synthesis (M00086)

Related pathways
* Citrate cycle (TCA cycle); Fatty acid biosynthesis; Glycerolipid metabolism; Glyoxylate and dicarboxylate metabolism
